SRR22360839_bin.5 (ParkinsonLab/Chicken_microbiome): IMPSYN-HIGH-HCO3
Organism: an organism or community that the file does not name
3 reactions and 2 genes.

1. N6-(1,2-dicarboxyethyl)AMP AMP-lyase (fumarate-forming), EC 4.3.2.2
   Adenylosuccinate ⇌ AMP + Fumarate  (cytosol)
   Genes: k141_51680_29333_27912

2. 1-(5'-Phosphoribosyl)-5-amino-4-(N-succinocarboxamide)-imidazole AMP-lyase, EC 4.3.2.2
   SAICAR ⇌ H+ + Fumarate + AICAR  (cytosol)
   Genes: k141_51680_29333_27912

3. 1-(5-Phosphoribosyl)-5-amino-4-carboxyimidazole:L-aspartate ligase (ADP-forming), EC 6.3.2.6
   ATP + L-Aspartate + 5'-Phosphoribosyl-4-carboxy-5-aminoimidazole → H+ + ADP + Phosphate + SAICAR  (cytosol)
   Genes: k141_51680_31504_30809